One subsystem of output_orthofinder_from_UTI89 (PaulineGHG/aucomana), a genome-scale metabolic model of an organism or community that the file does not name: 3 reactions and 3 genes.

1. 3,4-dihydroxy-2-butanone 4-phosphate synthase
   3 H2O + GTP -> 2 H+ + diphosphate + 2,5-diamino-6-(5-phospho-D-ribosylamino)pyrimidin-4(3H)-one + formate  (cytosol)
   Genes: (ECIAI1_3189) or (ECIAI1_1300)

2. diaminohydroxyphosphoribosylaminopyrimidine deaminase; 5-amino-6-(5-phosphoribosylamino)uracil reductase
   H+ + H2O + 2,5-diamino-6-(5-phospho-D-ribosylamino)pyrimidin-4(3H)-one -> 5-amino-6-(5-phospho-D-ribosylamino)uracil + ammonium  (cytosol)
   Genes: ECIAI1_0414

3. diaminohydroxyphosphoribosylaminopyrimidine deaminase; 5-amino-6-(5-phosphoribosylamino)uracil reductase
   5-amino-6-(5-phospho-D-ribosylamino)uracil + NADPH + H+ -> 5-amino-6-(5-phospho-D-ribitylamino)uracil + NADP+  (cytosol)
   Genes: ECIAI1_0414

Subsystem: toxoflavin biosynthesis